SRR9206387.asm1 (Gibbons-Lab/2021_microbiome_course_data): Thiamine metabolism
Organism: an organism or community that the file does not name
3 reactions and 2 genes.
The model file names no subsystems; reactions are grouped by the subsystem or pathway that their identifiers have in BiGG, VMH, KEGG or MetaCyc, so a group may be only a fragment of its pathway.

1. 4 amino 5 hydroxymethyl 2 methylpyrimidine synthetase (AHMMPS)
   5-amino-1-(5-phospho-D-ribosyl)imidazole + 2 H+ → 4-Amino-5-hydroxymethyl-2-methylpyrimidine + Glycolaldehyde + Phosphate  (cytosol)
   Genes: k141_48_40

2. Thiazole synthesis from xylulose (THZSN_1)
   L-Cysteine + 1-deoxy-D-xylulose + Oxidized ferredoxin + L-Tyrosine → 4-Hydroxy-benzyl alcohol + 4-Methyl-5-(2-hydroxyethyl)-thiazole + CO2 + Reduced ferredoxin + H2O + 2 H+ + Ammonium + Pyruvate  (cytosol)
   Genes: k141_48_39

3. Thiaminase (TMN), EC 3.5.99.2
   H2O + Thiamin → 4-Amino-5-hydroxymethyl-2-methylpyrimidine + 4-Methyl-5-(2-hydroxyethyl)-thiazole + H+  (cytosol)